One subsystem of Lactobacillus sakei strain RI-517 (Tjmoutinho/Lactobacillus), a genome-scale metabolic model of Latilactobacillus sakei: 3 reactions and 4 genes.
The model file names no subsystems; reactions are grouped by the subsystem or pathway that their identifiers have in BiGG, VMH, KEGG or MetaCyc, so a group may be only a fragment of its pathway.

reaction | equation | compartment | EC | gene rule | PMID
4-hydroxy-5-phenyltetrahydro-1,3-oxazin-2-one:NAD+ oxidoreductase | NAD + 4-Hydroxy-5-phenyltetrahydro-1,3-oxazin-2-one ⇌ NADH + H+ + 5-Phenyl-1,3-oxazinane-2,4-dione | cytosol | 1.1.1.1 | 1599__SBML_DOTDSBML_DOT__peg_._1173 or 1599__SBML_DOTDSBML_DOT__peg_._1781 or 1599__SBML_DOTDSBML_DOT__peg_._512 or 1599__SBML_DOTDSBML_DOT__peg_._857 | -
alcophosphamide:NAD+ oxidoreductase | NADH + H+ + Aldophosphamide ⇌ NAD + Alcophosphamide | cytosol | 1.1.1.1 | 1599__SBML_DOTDSBML_DOT__peg_._1173 or 1599__SBML_DOTDSBML_DOT__peg_._1781 or 1599__SBML_DOTDSBML_DOT__peg_._512 or 1599__SBML_DOTDSBML_DOT__peg_._857 | -
2-phenyl-1,3-propanediol monocarbamate:NAD+ oxidoreductase | NAD + 2-Phenyl-1,3-propanediol monocarbamate ⇌ NADH + H+ + 3-Carbamoyl-2-phenylpropionaldehyde | cytosol | 1.1.1.1 | 1599__SBML_DOTDSBML_DOT__peg_._1173 or 1599__SBML_DOTDSBML_DOT__peg_._1781 or 1599__SBML_DOTDSBML_DOT__peg_._512 or 1599__SBML_DOTDSBML_DOT__peg_._857 | -

Genes: 1599__SBML_DOTDSBML_DOT__peg_._1173, 1599__SBML_DOTDSBML_DOT__peg_._1781, 1599__SBML_DOTDSBML_DOT__peg_._512, 1599__SBML_DOTDSBML_DOT__peg_._857

Subsystem: Drug metabolism - cytochrome P450